One subsystem of 978 (emmaatlls/git_repository_emma), a genome-scale metabolic model of an organism or community that the file does not name: 76 reactions and 18 genes.
The model file names no subsystems; reactions are grouped by the subsystem or pathway that their identifiers have in BiGG, VMH, KEGG or MetaCyc, so a group may be only a fragment of its pathway.

- 3-Hydroxypentoyl-CoA + NADP+ -> 3 Oxopentanoyl CoA + H+ + NADPH in the cytosol. 3R 3 Hydroxypentanoyl CoA reductase, encoded by JMOCGI_04797.
- 3 Oxopentanoyl CoA + CoA -> Acetyl-CoA + Propanoyl-CoA in the cytosol. 3 Oxopentanoyl CoA thiolase, no gene assigned.
- Acetyl-CoA + 8 H+ + 3 Malonyl CoA + 6 NADPH -> 3 CO2 + 4 CoA + 2 H2O + 6 NADP+ + Octanoate (n-C8:0) in the cytosol. Fatty acid synthase  n C80   lumped reaction (EC 2.3.1.85), encoded by JMOCGI_04804 or (JMOCGI_00228 and JMOCGI_00247 and JMOCGI_04804). MetaNetX MNXR99416.
- 3 H+ + Malonyl CoA + 2 NADPH + Octanoate (n-C8:0) -> CO2 + CoA + Decanoate (n-C10:0) + H2O + 2 NADP+ in the cytosol. Fatty acid synthase  n C100 (EC 2.3.1.85), encoded by JMOCGI_04804 or (JMOCGI_00228 and JMOCGI_00247 and JMOCGI_04804). MetaNetX MNXR99382.
- Decanoate (n-C10:0) + 3 H+ + Malonyl CoA + 2 NADPH -> CO2 + CoA + Dodecanoate (n-C12:0) + H2O + 2 NADP+ in the cytosol. Fatty acid synthase  n C120 (EC 2.3.1.85), encoded by JMOCGI_04804 or (JMOCGI_00228 and JMOCGI_00247 and JMOCGI_04804). MetaNetX MNXR99386.
- Dodecanoate (n-C12:0) + 3 H+ + Malonyl CoA + 2 NADPH -> CO2 + CoA + H2O + 2 NADP+ + Tetradecanoate (n-C14:0) in the cytosol. Fatty acid synthase  n C140 (EC 2.3.1.85), encoded by JMOCGI_00681 or JMOCGI_04804 or (JMOCGI_00228 and JMOCGI_00247 and JMOCGI_04804). MetaNetX MNXR99390.
- ATP + 7 CoA + 6 FAD + 6 H2O + 6 NAD+ + Tetradecanoate (n-C14:0) -> 7 Acetyl-CoA + AMP + 6 FADH2 + 6 H+ + 6 NADH + Diphosphate in the cytosol. Fatty acid oxidation (tetradecanoate), encoded by JMOCGI_00939 and JMOCGI_01415 and JMOCGI_01923 and JMOCGI_02469 and JMOCGI_02470. MetaNetX MNXR99245.
- 3 H+ + Malonyl CoA + 2 NADPH + Tetradecanoate (n-C14:0) -> CO2 + CoA + H2O + Hexadecanoate (n-C16:0) + 2 NADP+ in the cytosol. Fatty acid synthase  n C160 (EC 2.3.1.85), encoded by JMOCGI_04804 or (JMOCGI_00228 and JMOCGI_00247 and JMOCGI_04804). MetaNetX MNXR99396.
- ATP + 8 CoA + 7 FAD + 7 H2O + Hexadecanoate (n-C16:0) + 7 NAD+ -> 8 Acetyl-CoA + AMP + 7 FADH2 + 7 H+ + 7 NADH + Diphosphate in the cytosol. Fatty acid oxidation (n-C16:0), encoded by JMOCGI_00939 and JMOCGI_01415 and JMOCGI_01923 and JMOCGI_02469 and JMOCGI_02470. MetaNetX MNXR99257.
- 3 H+ + Hexadecanoate (n-C16:0) + Malonyl CoA + 2 NADPH -> CO2 + CoA + H2O + 2 NADP+ + Octadecanoate (n-C18:0) in the cytosol. Fatty acid synthase  n C180 (EC 2.3.1.85), encoded by JMOCGI_04804 or (JMOCGI_00228 and JMOCGI_00247 and JMOCGI_04804). MetaNetX MNXR99402.
- ATP + 9 CoA + 8 FAD + 8 H2O + 8 NAD+ + Octadecanoate (n-C18:0) -> 9 Acetyl-CoA + AMP + 8 FADH2 + 8 H+ + 8 NADH + Diphosphate in the cytosol. Fatty acid oxidation (octadecanoate), encoded by JMOCGI_00939 and JMOCGI_01415 and JMOCGI_01923 and JMOCGI_02469 and JMOCGI_02470. MetaNetX MNXR99259.
- 3 H+ + Malonyl CoA + 2 NADPH + Octadecanoate (n-C18:0) -> Arachidic acid + CO2 + CoA + H2O + 2 NADP+ in the cytosol. FAS200, encoded by JMOCGI_00228 and JMOCGI_00247 and JMOCGI_04804. MetaNetX MNXR99409.
- 4 H+ + Hexadecanoate (n-C16:0) + Malonyl CoA + 3 NADPH + O2 -> CO2 + CoA + 3 H2O + 3 NADP+ + Octadecenoate (n-C18:1) in the cytosol. Fatty acid synthase  n C181, encoded by JMOCGI_00228 and JMOCGI_00247 and JMOCGI_04804. MetaNetX MNXR99406.
- ATP + 9 CoA + 7 FAD + 8 H2O + 8 NAD+ + Octadecenoate (n-C18:1) -> 9 Acetyl-CoA + AMP + 7 FADH2 + 8 H+ + 8 NADH + Diphosphate in the cytosol. FAO10, encoded by JMOCGI_00939 and JMOCGI_01415 and JMOCGI_01923 and JMOCGI_02469 and JMOCGI_02470. MetaNetX MNXR99246.
- 4 H+ + Malonyl CoA + 3 NADPH + O2 + Tetradecanoate (n-C14:0) -> CO2 + CoA + 3 H2O + Hexadecenoate (n-C16:1) + 3 NADP+ in the cytosol. Fatty acid synthase  n C161, encoded by JMOCGI_00228 and JMOCGI_00247 and JMOCGI_04804. MetaNetX MNXR99400.
- ATP + 8 CoA + 6 FAD + 7 H2O + Hexadecenoate (n-C16:1) + 7 NAD+ -> 8 Acetyl-CoA + AMP + 6 FADH2 + 7 H+ + 7 NADH + Diphosphate in the cytosol. FAO11, encoded by JMOCGI_00939 and JMOCGI_01415 and JMOCGI_01923 and JMOCGI_02469 and JMOCGI_02470. MetaNetX MNXR99247.
- 1-hexadecanoyl-sn-glycerol 3-phosphate + H2O <-> Glycerol 3-phosphate + 3 H+ + Hexadecenoate (n-C16:1) in the cytosol. HDECH, no gene assigned.
- H+ + NADPH + O2 + Palmitoyl-CoA (n-C16:0CoA) -> 2 H2O + Hexadecenoyl-CoA (n-C16:1CoA) + NADP+ in the cytosol. Palmitoyl CoA desaturase  n C160CoA   n C161CoA (EC 1.14.19.1), encoded by JMOCGI_03814. MetaNetX MNXR97238.
- FAD + Hexadecenoyl-CoA (n-C16:1CoA) <-> FADH2 + (E)-hexadec-2-enoyl-CoA in the cytosol. Acyl CoA dehydrogenase  cis hexadec 9 enoyl CoA, no gene assigned.
- S 3 hydroxy 9Z hexadecenyl CoA <-> H2O + (E)-hexadec-2-enoyl-CoA in the cytosol. 3 hydroxyacyl CoA dehydratase  3 hydroxy  9Z  hexadecenyl CoA, encoded by JMOCGI_00917 or JMOCGI_04797.
- H+ + NADPH + O2 + Stearoyl-CoA (n-C18:0CoA) -> 2 H2O + NADP+ + Octadecenoyl-CoA (n-C18:1CoA) in the cytosol. Stearoyl CoA desaturase  n C180CoA   n C181CoA (EC 1.14.19.1), encoded by JMOCGI_03814. MetaNetX MNXR97240.
- FAD + Octadecenoyl-CoA (n-C18:1CoA) <-> FADH2 + Trans cis octadeca 2 9 dienoyl CoA in the cytosol. Acyl CoA dehydrogenase  acyl CoA dehydrogenase  oleicyl CoA   C181d9, no gene assigned.
- S 3 hydroxy 9Z octadecenyl CoA <-> H2O + Trans cis octadeca 2 9 dienoyl CoA in the cytosol. 3 hydroxyacyl CoA dehydratase  3 hydroxy  9Z  octadecenyl CoA, encoded by JMOCGI_00917 or JMOCGI_04797.
- H2O + Hep 2 enoyl CoA <-> 3 Hydroxyheptanoyl CoA in the cytosol. 3 hydroxyacyl CoA dehydratase  3 hydroxyheptanoyl CoA, encoded by JMOCGI_00917 or JMOCGI_04797.
- 3 Hydroxyheptanoyl CoA + NAD+ -> 3 oxoheptanoyl CoA + H+ + NADH in the cytosol. 3 hydroxyacyl CoA dehydrogenase   3 oxoheptaryl CoA, encoded by JMOCGI_03686 or JMOCGI_04797.
- H2O + Nona 2 enoyl CoA <-> 3 Hydroxynonanoyl CoA in the cytosol. 3 hydroxyacyl CoA dehydratase  3 hydroxynonanoyl CoA, encoded by JMOCGI_00917 or JMOCGI_04797.
- 3 Hydroxynonanoyl CoA + NAD+ -> 3 Oxononanoyl CoA + H+ + NADH in the cytosol. 3 hydroxyacyl CoA dehydrogenase  3 oxononaryl CoA, encoded by JMOCGI_03686 or JMOCGI_04797.
- H2O + Phenyl deca 2 enoyl CoA <-> 3 Hydroxyphenyldecanoyl CoA in the cytosol. 3 hydroxyacyl CoA dehydratase  3 hydroxyphenyldecanoyl CoA, encoded by JMOCGI_00917 or JMOCGI_04797.
- 3 Hydroxyphenyldecanoyl CoA + NAD+ -> 3 Oxophenyldecanoyl CoA + H+ + NADH in the cytosol. 3 hydroxyacyl CoA dehydrogenase  3 oxophenydecanoyl CoA, encoded by JMOCGI_04797.
- H2O + Phenyl nona 2 enoyl CoA <-> 3 Hydroxyphenylnonanoyl CoA in the cytosol. 3 hydroxyacyl CoA dehydratase  3 hydroxyphenylnonanoyl CoA, encoded by JMOCGI_00917 or JMOCGI_04797.
- 3 Hydroxyphenylnonanoyl CoA + NAD+ -> 3 Oxophenylnonanoyl CoA + H+ + NADH in the cytosol. 3 hydroxyacyl CoA dehydrogenase  3 oxophenynonanoyl CoA, encoded by JMOCGI_04797.
- H2O + Phenyl octa 2 enoyl CoA <-> 3 Hydroxyphenyloctanoyl CoA in the cytosol. 3 hydroxyacyl CoA dehydratase  3 hydroxyphenyloctanoyl CoA, encoded by JMOCGI_00917 or JMOCGI_04797.
- 3 Hydroxyphenyloctanoyl CoA + NAD+ -> 3 Oxophenyloctanoyl CoA + H+ + NADH in the cytosol. 3 hydroxyacyl CoA dehydrogenase  3 oxophenyoctanoyl CoA, encoded by JMOCGI_04797.
- H2O + Phenyl hepta 2 enoyl CoA <-> 3 Hydroxyphenylheptanoyl CoA in the cytosol. 3 hydroxyacyl CoA dehydratase  3 hydroxyphenylheptanoyl CoA, encoded by JMOCGI_00917 or JMOCGI_04797.
- 3 Hydroxyphenylheptanoyl CoA + NAD+ -> 3 Oxophenylheptanoyl CoA + H+ + NADH in the cytosol. 3 hydroxyacyl CoA dehydrogenase  3 oxophenyheptanoyl CoA, encoded by JMOCGI_04797.
- H2O + Phenyl hexa 2 enoyl CoA <-> 3 Hydroxyphenylhexanoyl CoA in the cytosol. 3 hydroxyacyl CoA dehydratase  3 hydroxyphenylhexanoyl CoA, encoded by JMOCGI_00917 or JMOCGI_04797.
- 3 Hydroxyphenylhexanoyl CoA + NAD+ -> 3 Oxophenylhexanoyl CoA + H+ + NADH in the cytosol. 3 hydroxyacyl CoA dehydrogenase  3 oxophenyhexanoyl CoA, encoded by JMOCGI_04797.
- H2O + Phenyl pent 2 enoyl CoA <-> 3 Hydroxyphenylpentanoyl CoA in the cytosol. 3 hydroxyacyl CoA dehydratase  3 hydroxyphenylpentanoyl CoA, encoded by JMOCGI_00917 or JMOCGI_04797.
- 3 Hydroxyphenylpentanoyl CoA + NAD+ -> 3 Oxophenylpentanoyl CoA + H+ + NADH in the cytosol. 3 hydroxyacyl CoA dehydrogenase  3 oxophenypentanoyl CoA, encoded by JMOCGI_04797.
- H2O + 4 Phenyl but 2 enoyl CoA <-> 3 Hydroxyphenylbutanoyl CoA in the cytosol. 3 hydroxyacyl CoA dehydratase  3 hydroxyphenylbutyryl CoA, encoded by JMOCGI_00917 or JMOCGI_04797.
- 3 Hydroxyphenylbutanoyl CoA + NAD+ -> 3 Oxophenylbutanoyl CoA + H+ + NADH in the cytosol. 3 hydroxyacyl CoA dehydrogenase  3 oxophenybutyryl CoA, encoded by JMOCGI_04797.
- 6 acetylthiohex 2 enoyl CoA + H2O <-> 3 Hydroxy 6 acetylthiohexanoyl CoA in the cytosol. 3 hydroxyacyl CoA dehydratase  3 hydroxy 6 acetylthiohexanoyl CoA, encoded by JMOCGI_00917 or JMOCGI_04797.
- 3 Hydroxy 6 acetylthiohexanoyl CoA + NAD+ -> 3 Oxo 6 acetylthiohexanoyl CoA + H+ + NADH in the cytosol. 3 hydroxyacyl CoA dehydrogenase  3 oxo 6acetylthiohexanoyl CoA, encoded by JMOCGI_03686 or JMOCGI_04797.
- S 3 hydroxy 7Z tetradecenyl CoA <-> H2O + Trans cis tetradeca 2 7 dienoyl CoA in the cytosol. 3 hydroxyacyl CoA dehydratase  3 hydroxy  7Z  tetradecenyl CoA, encoded by JMOCGI_00917 or JMOCGI_04797.
- FAD + Tetradecenoyl-CoA (n-C14:1CoA) <-> FADH2 + Trans cis tetradeca 2 7 dienoyl CoA + H+ in the cytosol. Acyl CoA dehydrogenase  cis tetradec 7 enoyl CoA, no gene assigned.
- S 3 hydroxy 5Z dodedecenyl CoA <-> Trans cis dodedeca 2 5 dienoyl CoA + H2O in the cytosol. 3 hydroxyacyl CoA dehydratase  3 hydroxy  5Z  dodedecenyl CoA, encoded by JMOCGI_00917 or JMOCGI_04797.
- S 3 hydroxy 7Z hexadecenyl CoA <-> H2O + Trans cis hexadeca 2 7 dienoyl CoA in the cytosol. 3 hydroxyacyl CoA dehydratase  3 hydroxy  7Z  hexadecenyl CoA, encoded by JMOCGI_00917 or JMOCGI_04797.
- FAD + Cis hexadec 7 enoyl CoA <-> FADH2 + Trans cis hexadeca 2 7 dienoyl CoA in the cytosol. Acyl CoA dehydrogenase  cis hexadec 7 enoyl CoA, no gene assigned.
- 3-hydroxy-(5Z)-dodecenoyl-CoA <-> H2O + Trans cis tetradeca 2 5 dienoyl CoA in the cytosol. 3 hydroxyacyl CoA dehydratase  3 hydroxy  5Z  tetradecenyl CoA, encoded by JMOCGI_00917 or JMOCGI_04797.
- FAD + Cis tetradec 5 enoyl CoATetradecenoyl CoA n C141d5CoA <-> FADH2 + Trans cis tetradeca 2 5 dienoyl CoA in the cytosol. Acyl CoA dehydrogenase  cis tetradec 5 enoyl CoA, no gene assigned.
- S 3 hydroxy 5Z 8Z tetradecedienyl CoA <-> H2O + Trans cis cis tetradec 2 5 8 trienoyl CoA in the cytosol. 3 hydroxyacyl CoA dehydratase  3 hydroxy  5Z 8Z  tetradec dienyl CoA, encoded by JMOCGI_00917 or JMOCGI_04797.
- S 3 hydroxy 6Z dodedecenyl CoA <-> Trans cis dodedec 2 6 dienoyl CoA + H2O in the cytosol. 3 hydroxyacyl CoA dehydratase  3 hydroxy  6Z  dodedecenyl CoA, encoded by JMOCGI_00917 or JMOCGI_04797.
- 3 Hydroxy 4Z decenoyl CoA <-> 2 trans 4 cis decadienoyl CoA + H2O in the cytosol. 3 hydroxyacyl CoA dehydratase  3 hydroxy  4Z  decenyl CoA, encoded by JMOCGI_00917 or JMOCGI_04797.
- 2 trans 4 cis decadienoyl CoA + H+ + NADPH -> Trans-Dec-2-enoyl-CoA + NADP+ in the cytosol. 2 4 dienoyl CoA reductase, encoded by JMOCGI_03459.
- S 3 hydroxy 9Z hexadecenyl CoA + NAD+ -> 3 oxo 9Z hexadecenyl CoA + H+ + NADH in the cytosol. 3 hydroxyacyl CoA dehydrogenase  3 oxo  9Z  hexadecenyl CoA, encoded by JMOCGI_03686 or JMOCGI_04797.
- 3 oxo 9Z hexadecenyl CoA + CoA -> Acetyl-CoA + Tetradecenoyl-CoA (n-C14:1CoA) in the cytosol. Acetyl CoA C acyltransferase  cis tetradec 7 enoyl CoA, no gene assigned.
- S 3 hydroxy 7Z tetradecenyl CoA + NAD+ -> 3 oxo 7Z tetradecenyl CoA + H+ + NADH in the cytosol. 3 hydroxyacyl CoA dehydrogenase  3 oxo  7Z  tetradecenyl CoA, encoded by JMOCGI_03686 or JMOCGI_04797.
- S 3 hydroxy 5Z dodedecenyl CoA + NAD+ -> 3 oxo 5Z dodedecenyl CoA + H+ + NADH in the cytosol. 3 hydroxyacyl CoA dehydrogenase  3 oxo  5Z  dodedecenyl CoA, encoded by JMOCGI_03686 or JMOCGI_04797.
- 3 oxo 5Z dodedecenyl CoA + CoA -> Acetyl-CoA + 1-decanoyl-CoA in the cytosol. Acetyl CoA C acyltransferase  cis dec 3 enoyl CoA  C101d3, no gene assigned.
- 1-decanoyl-CoA -> Trans-Dec-2-enoyl-CoA + H+ in the cytosol. Decenyl coa cis trans isomerization  cis dec 3 enoyl CoA, encoded by JMOCGI_04797.
- S 3 hydroxy 9Z octadecenyl CoA + NAD+ -> 3 oxo 9Z octadecenyl CoA + H+ + NADH in the cytosol. 3 hydroxyacyl CoA dehydrogenase  3 oxo  9Z  octadecenyl CoA, encoded by JMOCGI_03686 or JMOCGI_04797.
- 3 oxo 9Z octadecenyl CoA + CoA -> Acetyl-CoA + Cis hexadec 7 enoyl CoA in the cytosol. Acetyl CoA C acyltransferase  cis hexadec 7 enoyl CoA, no gene assigned.
- S 3 hydroxy 7Z hexadecenyl CoA + NAD+ -> 3 oxo 7Z hexadecenyl CoA + H+ + NADH in the cytosol. 3 hydroxyacyl CoA dehydrogenase  3 oxo  7Z  hexadecenyl CoA, encoded by JMOCGI_03686 or JMOCGI_04797.
- 3 oxo 7Z hexadecenyl CoA + CoA -> Acetyl-CoA + Cis tetradec 5 enoyl CoATetradecenoyl CoA n C141d5CoA in the cytosol. Acetyl CoA C acyltransferase  cis tetradec 5 enoyl CoA, no gene assigned.
- 3-hydroxy-(5Z)-dodecenoyl-CoA + NAD+ -> 3 oxo 5Z tetradecenyl CoA + H+ + NADH in the cytosol. 3 hydroxyacyl CoA dehydrogenase  3 oxo  5Z  tetradecenyl CoA, encoded by JMOCGI_03686 or JMOCGI_04797.
- 3 oxo 5Z tetradecenyl CoA + CoA -> Acetyl-CoA + Cis dodedec 3 enoyl CoAdodedecenoyl CoA n C121d3CoA in the cytosol. Acetyl CoA C acyltransferase  cis dodedec 3 enoyl CoA  C121d3, no gene assigned.
- Cis dodedec 3 enoyl CoAdodedecenoyl CoA n C121d3CoA -> Trans-Dodec-2-enoyl-CoA in the cytosol. Dodecenyl coa cis trans isomerization  cis dodec 3 enoyl CoA, encoded by JMOCGI_04797.
- S 3 hydroxy 5Z 8Z tetradecedienyl CoA + NAD+ -> 3 oxo 5Z 8Z tetradec dienyl CoA + H+ + NADH in the cytosol. 3 hydroxyacyl CoA dehydrogenase  3 oxo  5Z 8Z  tetradec dienyl CoA, encoded by JMOCGI_03686 or JMOCGI_04797.
- 3 oxo 5Z 8Z tetradec dienyl CoA + CoA -> Acetyl-CoA + Cis cis dodedec 3 6 dienoyl CoA in the cytosol. Acetyl CoA C acyltransferase  cis cis dodedec 3 6 dienoyl CoA, no gene assigned.
- Cis cis dodedec 3 6 dienoyl CoA -> Trans cis dodedec 2 6 dienoyl CoA in the cytosol. Cis trans isomerization  cis trans isomerization  3Z 6Z dodec dienoyl CoA, encoded by JMOCGI_04797.
- S 3 hydroxy 6Z dodedecenyl CoA + NAD+ -> 3 oxo 6Z dodedecenyl CoA + H+ + NADH in the cytosol. 3 hydroxyacyl CoA dehydrogenase  3 oxo  6Z  dodedecenyl CoA, encoded by JMOCGI_03686 or JMOCGI_04797.
- 3 Hydroxy 4Z decenoyl CoA + NAD+ -> 3 oxo 4Z decenoyl CoA + H+ + NADH in the cytosol. 3 hydroxyacyl CoA dehydrogenase  3 oxo  4Z  decenyl CoA, encoded by JMOCGI_03686 or JMOCGI_04797.
- H+ + Malonyl CoA -> Acetyl-CoA + CO2 in the cytosol. Malonyl-CoA Decarboxylase cytoplasmic (EC 4.1.1.9), encoded by JMOCGI_00760 and JMOCGI_01428 and JMOCGI_01448. Rhea 18781, 18782; KEGG R00233; MetaNetX MNXR101412.
- H2O + Phosphatidyl 1D myo inositol -> 1,2-Diacyl-sn-glycerol (dihexadecanoyl, n-C16:0) + H+ + 1D-myo-Inositol 1-phosphate in the cytosol. PLCD, no gene assigned. MetaNetX MNXR102900.
- H2O + Pentanoyl-CoA -> CoA + H+ + Pentanoate in the cytosol. Fatty acid CoA thioesterase  pentanoate, encoded by JMOCGI_01927.
- ATP + CoA + Pentanoate -> AMP + Diphosphate + Pentanoyl-CoA in the cytosol. Fatty acid  CoA ligase  pentanoate, no gene assigned.

Subsystem: Fatty Acid Metabolism